dopamine degradation in Ectocarpus
Subsystem of 16bestgem Ectocarpus sp6 SP, a genome-scale metabolic model of Ectocarpus. It holds 3 reactions and 10 genes.

reaction | equation | compartment | EC | gene rule | PMID
RXN6666-5: 3,4-Dihydroxyphenylacetaldehyde:NAD+ oxidoreductase | 3,4-dihydroxyphenylacetaldehyde + NAD+ + H2O → 2 H+ + (3,4-dihydroxyphenyl)acetate + NADH | cytosol | - | (Ecto_sp6_S_contig17_4811_1 and Ecto_sp6_S_contig119_1905_1) or (Ecto_sp6_S_contig49_12975_1) or (Ecto_sp6_S_contig42_12065_1) or (Ecto_sp6_S_contig41_11987_1 and Ecto_sp6_S_contig41_11986_1) or (Ecto_sp6_S_contig105_1004_1) or (Ecto_sp6_S_contig266_8085_1 and Ecto_sp6_S_contig22_6825_1) | -
RXN6666-6: S-Adenosyl-L-methionine:catechol O-methyltransferase | S-adenosyl-L-methionine + (3,4-dihydroxyphenyl)acetate → homovanillate + S-adenosyl-L-homocysteine + H+ | cytosol | - | Ecto_sp6_S_contig37_10751_1 | -
RXN6666-7: S-Adenosyl-L-methionine:catechol O-methyltransferase | S-adenosyl-L-methionine + dopamine → H+ + S-adenosyl-L-homocysteine + 3-methoxytyramine | cytosol | - | Ecto_sp6_S_contig37_10751_1 | -